AGORA2 Parascardovia denticolens IPLA 20019: CoA synthesis
Organism: Parascardovia denticolens IPLA 20019
7 reactions and 5 genes.
Reactions are grouped by the subsystem they have in other AGORA2 strains.

1. acyl-carrier protein synthase (ACPS1), EC 2.7.8.7
   apoprotein + Coenzyme A -> acyl carrier protein + proton + adenosine 3,5-bismonophosphate(4-)  (cytoplasm)
   Genes: A200_RS01755

2. 2 dehydropantoate 2 reductase (DPRr), EC 1.1.1.169
   2-Dehydropantoate + proton + Nicotinamide adenine dinucleotide phosphate - reduced <-> Nicotinamide adenine dinucleotide phosphate + (R)-Pantoate  (cytoplasm)
   Genes: A200_RS02610

3. Pantothenate Kinase (PNTK), EC 2.7.1.33
   ATP + (R)-Pantothenate -> D-4-Phosphopantothenate + ADP + proton  (cytoplasm)
   Genes: A200_RS05850

4. Phosphopantothenate-Cysteine Ligase (PPNCL3), EC 6.3.2.-, 6.3.2.5
   D-4-Phosphopantothenate + ATP + L-cysteine -> N-((R)-4-Phosphopantothenoyl)-L-cysteine + AMP + proton + Diphosphate  (cytoplasm)

5. Phosphopantothenoylcysteine Decarboxylase (PPCDC), EC 4.1.1.36
   N-((R)-4-Phosphopantothenoyl)-L-cysteine + proton -> Carbon dioxide + Pantetheine 4-phosphate  (cytoplasm)

6. Phosphopantetheine Adenylyltransferase (Ec 2.7.7.3) (PTPAT)
   ATP + proton + Pantetheine 4-phosphate -> Dephospho-CoA + Diphosphate  (cytoplasm)
   Genes: A200_RS00825

7. Dephospho Coenzyme A Kinase (DPCOAK), EC 2.7.1.24
   ATP + Dephospho-CoA -> ADP + Coenzyme A + proton  (cytoplasm)
   Genes: A200_RS05245

Genes: A200_RS01755, A200_RS05245, A200_RS02610, A200_RS05850, A200_RS00825